One subsystem of KBase model GCF_000772105.1, a genome-scale metabolic model of Vibrio tubiashii ATCC 19109: 15 reactions and 10 genes.
The model file names no subsystems; reactions are grouped by the subsystem or pathway that their identifiers have in BiGG, VMH, KEGG or MetaCyc, so a group may be only a fragment of its pathway.

1. 5,6,7,8-tetrahydrobiopterin:NAD+ oxidoreductase, EC 1.5.1.34, 1.6.99.7
   NADH + H+ + Dihydrobiopterin <-> NAD + Tetrahydrobiopterin  (cytosol)
   Genes: IX91_RS22880

2. 5,6,7,8-tetrahydrobiopterin:NADP+ oxidoreductase, EC 1.5.1.34
   NADPH + H+ + Dihydrobiopterin <-> NADP + Tetrahydrobiopterin  (cytosol)
   Genes: IX91_RS22880

3. chorismate:L-glutamine aminotransferase, EC 2.6.1.85
   L-Glutamine + Chorismate <-> L-Glutamate + ADC  (cytosol)
   Genes: IX91_RS01035 or IX91_RS08840 or pabB

4. 7,8-dihydropteroate:L-glutamate ligase (ADP-forming), EC 6.3.2.12, 6.3.2.17
   ATP + L-Glutamate + Dihydropteroate -> ADP + Phosphate + H+ + Dihydrofolate  (cytosol)
   Genes: folC

5. Tetrahydrofolate:L-glutamate gamma-ligase (ADP-forming), EC 6.3.2.17
   ATP + L-Glutamate + Tetrahydrofolate -> ADP + Phosphate + H+ + THF-L-glutamate  (cytosol)
   Genes: folC

6. 4-amino-4-deoxychorismate pyruvate-lyase, EC 4.1.3.38
   ADC -> Pyruvate + H+ + ABEE  (cytosol)
   Genes: pabC

7. 2-amino-4-hydroxy-6-hydroxymethyl-7,8-dihydropteridine-diphosphate:4-aminobenzoate 2-amino-4-hydroxydihydropteridine-6-methenyltransferase, EC 2.5.1.15
   ABEE + 2-Amino-4-hydroxy-6-hydroxymethyl-7-8-dihydropteridinediphosphate -> PPi + H+ + Dihydropteroate  (cytosol)
   Genes: folP

8. 2-amino-4-hydroxy-6-hydroxymethyl-7,8-dihydropteridine:4-aminobenzoate 2-amino-4-hydroxydihydropteridine-6-methenyltransferase, EC 2.5.1.15
   ABEE + 6-hydroxymethyl dihydropterin <-> H2O + Dihydropteroate  (cytosol)
   Genes: folP

9. GTP 8,9-hydrolase, EC 3.5.4.16
   H2O + GTP -> Formamidopyrimidine nucleoside triphosphate  (cytosol)
   Genes: folE

10. formamidopyrimidine nucleoside triphosphate amidohydrolase, EC 3.5.4.16
   H2O + Formamidopyrimidine nucleoside triphosphate <-> Formate + H+ + 2,5-Diaminopyrimidine nucleoside triphosphate  (cytosol)
   Genes: folE

11. 2,5-Diaminopyrimidine nucleoside triphosphate mutase, EC 3.5.4.16
   2,5-Diaminopyrimidine nucleoside triphosphate <-> 2,5-Diamino-6-(5'-triphosphoryl-3',4'-trihydroxy-2'-oxopentyl)- amino-4-oxopyrimidine  (cytosol)
   Genes: folE

12. 2-Amino-4-hydroxy-6-(erythro-1,2,3-trihydroxypropyl) dihydropteridine triphosphate hydrolase, EC 3.5.4.16
   2,5-Diamino-6-(5'-triphosphoryl-3',4'-trihydroxy-2'-oxopentyl)- amino-4-oxopyrimidine -> H2O + 7,8-Dihydroneopterin 3'-triphosphate  (cytosol)
   Genes: folE

13. 2-Amino-4-hydroxy-6-(erythro-1,2,3-trihydroxypropyl) dihydropteridine triphosphate phosphohydrolase (alkaline optimum), EC 3.1.3.1
   3 H2O + 7,8-Dihydroneopterin 3'-triphosphate -> 3 Phosphate + 3 H+ + Dihydroneopterin  (cytosol)

14. 2-amino-4-hydroxy-6-(D-erythro-1,2,3-trihydroxypropyl)-7,8-dihydropteridine glycolaldehyde-lyase, EC 4.1.2.25
   Dihydroneopterin <-> Glycolaldehyde + 6-hydroxymethyl dihydropterin  (cytosol)
   Genes: folB

15. ATP:2-amino-4-hydroxy-6-hydroxymethyl-7,8-dihydropteridine 6'-pyrophosphotransferase, EC 2.7.6.3
   ATP + 6-hydroxymethyl dihydropterin <-> AMP + H+ + 2-Amino-4-hydroxy-6-hydroxymethyl-7-8-dihydropteridinediphosphate  (cytosol)
   Genes: folK and folK

Subsystem: Folate biosynthesis